One subsystem of Path2Models BMID000000142822, a genome-scale metabolic model of Chlamydia trachomatis serovar A (strain A2497): 1 reaction and 2 genes.
The model assigns no subsystems; reactions are grouped by the KEGG pathway of their KEGG reaction, so a group may be only a fragment of its pathway. Arrows are two-way because the pipeline did not curate directions.

1. D-Ribulose-5-phosphate 3-epimerase, EC 5.1.3.1
   D-xylulose 5-phosphate(2-) <=> D-ribulose 5-phosphate(2-)  (intracellular)
   Genes: CTO_0128 or MetaCyc_GJU4_125_MONOMER

Genes: CTO_0128, MetaCyc_GJU4_125_MONOMER

Subsystem: Pentose and glucuronate interconversions